Cecum.out.p_ctg.gfa.seq.fa.len.linear.fa.bin.684 (ParkinsonLab/ChickenGIT_modeling): NAD salvage pathway II (PNC IV cycle)
Organism: an organism or community that the file does not name
4 reactions and 2 genes.

1. NAD+ phosphohydrolase, EC 3.6.1.23, 3.6.1.9, 3.6.1.19
   H2O + NAD -> 2 H+ + AMP + Nicotinamide ribonucleotide  (cytosol)
   Genes: sequence_2_12113_11538

2. deamido-NAD+:ammonia ligase (AMP-forming), EC 6.3.5.1
   ATP + NH3 + Deamido-NAD -> PPi + 2 H+ + NAD + AMP  (cytosol)
   Genes: sequence_4_30245_32092

3. Deamido-NAD+:L-glutamine amido-ligase (AMP-forming), EC 6.3.5.1
   H2O + ATP + Deamido-NAD + L-Glutamine -> PPi + 2 H+ + NAD + AMP + L-Glutamate  (cytosol)
   Genes: sequence_4_30245_32092

4. Deamino-NAD+ nucleotidohydrolase, EC 3.6.1.23, 3.6.1.9, 3.6.1.19
   H2O + Deamido-NAD -> 2 H+ + AMP + Nicotinate ribonucleotide  (cytosol)
   Genes: sequence_2_12113_11538

Genes: sequence_2_12113_11538, sequence_4_30245_32092